TCA cycle III (animals) in Ectocarpus
Subsystem of 16bestgem Ectocarpus sp7, a genome-scale metabolic model of Ectocarpus. It holds 8 reactions and 28 genes.

- (S)-malate <=> fumarate + H2O in the cytosol. (S)-Malate hydro-lyase, encoded by (Ec_00_011370_1 and Ec_06_001140_2 and Ec_06_001140_1) or (Ec_05_006860_1) or (Ec_23_003460_1) or (Ec_25_001360_1) or (Ec_06_001140_2 and Ec_06_001140_1).
- D-threo-isocitrate + NAD+ => 2-oxoglutarate + CO2 + NADH in the cytosol. Beta-ketoglutaric-isocitric carboxylase, encoded by (Ec_23_001060_1) or (Ec_27_003300_2).
- 2-oxoglutarate + CoA + NAD+ => succinyl-CoA + CO2 + NADH in the cytosol. 2-oxoglutarate dehydrogenase complex, encoded by (Ec_21_002310_1) or (Ec_10_000960_1) or (Ec_25_000020_1) or (Ec_27_004160_1).
- succinate + CoA + ATP <=> succinyl-CoA + ADP + phosphate in the cytosol. Succinate:CoA ligase (ADP-forming), encoded by (Ec_10_000030_1) or (Ec_02_001020_1).
- succinate + GTP + CoA <=> succinyl-CoA + GDP + phosphate in the cytosol. Succinate:CoA ligase (GDP-forming), encoded by (Ec_10_000030_1) or (Ec_02_001020_1).
- (S)-malate + NAD+ <=> oxaloacetate + NADH + H+ in the cytosol. (S)-malate:NAD+ oxidoreductase, encoded by (Ec_10_006200_1) or (Ec_19_003250_1) or (Ec_00_004290_1) or (Ec_04_006480_1) or (Ec_02_003100_1) or (Ec_10_001940_1) or (Ec_00_004290_1 and Ec_02_003100_1).
- acetyl-CoA + H2O + oxaloacetate => citrate + CoA + H+ in the cytosol. Citrate oxaloacetate-lyase ((pro-3S)-CH2COO- -> acetyl-CoA), encoded by (Ec_28_003080_1) or (Ec_01_009750_1).
- a ubiquinone + succinate => fumarate + a ubiquinol in the cytosol. succinate dehydrogenase (irreversible), encoded by (Ec_21_003470_1 and Ec_21_003470_2) or (Ec_05_003640_1) or (Ec_07_007310_1) or (Ec_11_000360_1) or (Ec_27_006560_1).

Genes: Ec_21_002310_1, Ec_10_000960_1, Ec_25_000020_1, Ec_27_004160_1, Ec_28_003080_1, Ec_01_009750_1, Ec_00_011370_1, Ec_06_001140_2, Ec_06_001140_1, Ec_05_006860_1, Ec_23_003460_1, Ec_25_001360_1, Ec_23_001060_1, Ec_27_003300_2, Ec_10_006200_1, Ec_19_003250_1, Ec_00_004290_1, Ec_04_006480_1, Ec_02_003100_1, Ec_10_001940_1, Ec_10_000030_1, Ec_02_001020_1, Ec_21_003470_1, Ec_21_003470_2, Ec_05_003640_1, Ec_07_007310_1, Ec_11_000360_1, Ec_27_006560_1